Transport, periplasmatic in Salmonella bongori NCTC 12419 (part 1 of 2)
Subsystem of AGORA2 Salmonella bongori NCTC 12419, a genome-scale metabolic model of Salmonella bongori NCTC 12419, version 2.01. It holds 377 reactions.

reaction | equation | compartment | EC | gene rule | PMID
1,5-Diaminopentane diffusion extracellular to periplasm | 1,5-Diaminopentane [extracellular space] <=> 1,5-Diaminopentane [periplasm] | several | - | - | -
Lysine/Cadaverine antiporter, periplasmatic | 1,5-Diaminopentane [cytosol] + H+ [periplasm] + L-lysine [periplasm] <=> 1,5-Diaminopentane [periplasm] + H+ [cytosol] + L-lysine [cytosol] | several | - | - | -
L-lysine reversible transport via proton symport, periplasmatic | H+ [periplasm] + L-lysine [periplasm] <=> H+ [cytosol] + L-lysine [cytosol] | several | - | - | -
L-lysine transport out via proton antiport (cytoplasm to extracellular), periplasmatic | H+ [periplasm] + L-lysine [cytosol] => H+ [cytosol] + L-lysine [periplasm] | several | - | - | -
L-lysine diffusion extracellular to periplasm | L-lysine [extracellular space] <=> L-lysine [periplasm] | several | - | - | -
L-lysine transport via ABC system, periplasmatic | ATP [cytosol] + H2O [cytosol] + L-lysine [periplasm] => ADP [cytosol] + H+ [cytosol] + L-lysine [cytosol] + phosphate [cytosol] | several | 3.6.3.21 | - | -
1,5-Diaminopentane (cadaverine) export, periplasmatic | 1,5-Diaminopentane [cytosol] => 1,5-Diaminopentane [periplasm] | several | - | - | -
meso-2,6-Diaminoheptanedioate diffusion extracellular to periplasm | meso-2,6-Diaminoheptanedioate [extracellular space] <=> meso-2,6-Diaminoheptanedioate [periplasm] | several | - | - | -
meso-2,6-Diaminoheptanedioate transport via proton symport, reversible, periplasmatic | meso-2,6-Diaminoheptanedioate [periplasm] + H+ [periplasm] <=> meso-2,6-Diaminoheptanedioate [cytosol] + H+ [cytosol] | several | - | - | -
(3,4-dihydroxyphenyl)acetate diffusion extracellular to periplasm | (3,4-dihydroxyphenyl)acetate [extracellular space] <=> (3,4-dihydroxyphenyl)acetate [periplasm] | several | - | - | -
(3,4-dihydroxyphenyl)acetate transport in via proton symport reversible, periplasmatic | (3,4-dihydroxyphenyl)acetate [periplasm] + H+ [periplasm] <=> (3,4-dihydroxyphenyl)acetate [cytosol] + H+ [cytosol] | several | - | - | -
3-Hydroxyphenylacetate diffusion extracellular to periplasm | 3-Hydroxyphenylacetate [extracellular space] <=> 3-Hydroxyphenylacetate [periplasm] | several | - | - | -
3-Hydroxyphenylacetate transport in via proton symport reversible, periplasmatic | 3-Hydroxyphenylacetate [periplasm] + H+ [periplasm] <=> 3-Hydroxyphenylacetate [cytosol] + H+ [cytosol] | several | - | - | -
4-Aminobutanoate diffusion extracellular to periplasm | 4-Aminobutanoate [extracellular space] <=> 4-Aminobutanoate [periplasm] | several | - | - | -
Transport of 4-Aminobutyrate  via Proton Symport, Reversible, periplasmatic | 4-Aminobutanoate [periplasm] + H+ [periplasm] <=> 4-Aminobutanoate [cytosol] + H+ [cytosol] | several | - | - | -
5-aminosalicylic acid (Mesalamine) diffusion extracellular to periplasm | 5-Aminosalicylic Acid (Mesalamine) [extracellular space] <=> 5-Aminosalicylic Acid (Mesalamine) [periplasm] | several | - | - | -
5-aminosalicylic acid permease, periplasmatic | 5-Aminosalicylic Acid (Mesalamine) [periplasm] <=> 5-Aminosalicylic Acid (Mesalamine) [cytosol] | several | - | - | -
5-Fluorouracil diffusion extracellular to periplasm | 5-Fluorouracil [extracellular space] <=> 5-Fluorouracil [periplasm] | several | - | - | -
5-Fluorouracil transport via Faciliated Diffusion, periplasmatic | 5-Fluorouracil [periplasm] <=> 5-Fluorouracil [cytosol] | several | - | - | -
5-Methylthioadenosine diffusion extracellular to periplasm | 5-Methylthioadenosine [extracellular space] <=> 5-Methylthioadenosine [periplasm] | several | - | - | -
Transport of 5-S-Methyl-5-Thioadenosine, periplasmatic | 5-Methylthioadenosine [periplasm] <=> 5-Methylthioadenosine [cytosol] | several | - | - | -
7-Aminoclonazepam diffusion extracellular to periplasm | 7-Aminoclonazepam [extracellular space] <=> 7-Aminoclonazepam [periplasm] | several | - | - | -
N-Acetyl-5-Aminosalicylic Acid permease, periplasmatic | N-Acetyl-5-Aminosalicylic Acid [cytosol] <=> N-Acetyl-5-Aminosalicylic Acid [periplasm] | several | - | - | -
N-Acetyl-5-Aminosalicylic Acid diffusion extracellular to periplasm | N-Acetyl-5-Aminosalicylic Acid [extracellular space] <=> N-Acetyl-5-Aminosalicylic Acid [periplasm] | several | - | - | -
acetaldehyde diffusion extracellular to periplasm | Acetaldehyde [extracellular space] <=> Acetaldehyde [periplasm] | several | - | - | -
Acetaldehyde Reversible Transport, periplasmatic | Acetaldehyde [periplasm] <=> Acetaldehyde [cytosol] | several | - | - | -
N-acetyl-D-glucosamine diffusion extracellular to periplasm | N-acetyl-D-glucosamine [extracellular space] <=> N-acetyl-D-glucosamine [periplasm] | several | - | - | -
N-Acetyl-D-glucosamine transport via PEP:Pyr PTS, periplasmatic | N-acetyl-D-glucosamine [periplasm] + Phosphoenolpyruvate [cytosol] => N-acetyl-D-glucosamine 6-phosphate(2-) [cytosol] + Pyruvate [cytosol] | several | - | - | -
N-Acetylisoniazid permease, periplasmatic | N-Acetylisoniazid [cytosol] <=> N-Acetylisoniazid [periplasm] | several | - | - | -
N-Acetylisoniazid diffusion extracellular to periplasm | N-Acetylisoniazid [extracellular space] <=> N-Acetylisoniazid [periplasm] | several | - | - | -
acetate diffusion extracellular to periplasm | Acetate [extracellular space] <=> Acetate [periplasm] | several | - | - | -
acetate transporter, periplasmatic | Acetate [periplasm] <=> Acetate [cytosol] | several | - | - | -
Adenosine diffusion extracellular to periplasm | Adenosine [extracellular space] <=> Adenosine [periplasm] | several | - | - | -
Adenosine Transport Cnt3, periplasmatic | Adenosine [periplasm] + H+ [periplasm] <=> Adenosine [cytosol] + H+ [cytosol] | several | - | - | -
Adenosylcobalamin diffusion extracellular to periplasm | Adenosylcobalamin [extracellular space] <=> Adenosylcobalamin [periplasm] | several | - | - | -
Adenosylcobalamin transport via ABC system, periplasmatic | Adenosylcobalamin [periplasm] + ATP [cytosol] + H2O [cytosol] => Adenosylcobalamin [cytosol] + ADP [cytosol] + H+ [cytosol] + phosphate [cytosol] | several | - | - | -
2-Oxoglutarate diffusion extracellular to periplasm | 2-Oxoglutarate [extracellular space] <=> 2-Oxoglutarate [periplasm] | several | - | - | -
2-oxoglutarate reversible transport via symport, periplasmatic | 2-Oxoglutarate [periplasm] + H+ [periplasm] <=> 2-Oxoglutarate [cytosol] + H+ [cytosol] | several | - | - | -
L-alanyl-L-aspartate diffusion extracellular to periplasm | L-alanyl-L-aspartate [extracellular space] <=> L-alanyl-L-aspartate [periplasm] | several | - | - | -
L-alanyl-L-aspartate transport via ABC system, periplasmatic | L-alanyl-L-aspartate [periplasm] + ATP [cytosol] + H2O [cytosol] => ADP [cytosol] + L-alanyl-L-aspartate [cytosol] + H+ [cytosol] + phosphate [cytosol] | several | - | - | -
L-alanyl-L-glutamine diffusion extracellular to periplasm | L-alanyl-L-glutamine [extracellular space] <=> L-alanyl-L-glutamine [periplasm] | several | - | - | -
L-alanyl-L-glutamine transport via ABC system, periplasmatic | L-alanyl-L-glutamine [periplasm] + ATP [cytosol] + H2O [cytosol] => ADP [cytosol] + L-alanyl-L-glutamine [cytosol] + H+ [cytosol] + phosphate [cytosol] | several | - | - | -
L-alanyl-L-glutamate diffusion extracellular to periplasm | L-alanyl-L-glutamate [extracellular space] <=> L-alanyl-L-glutamate [periplasm] | several | - | - | -
L-alanyl-L-glutamate transport via ABC system, periplasmatic | L-alanyl-L-glutamate [periplasm] + ATP [cytosol] + H2O [cytosol] => ADP [cytosol] + L-alanyl-L-glutamate [cytosol] + H+ [cytosol] + phosphate [cytosol] | several | - | - | -
L-alanylglycine diffusion extracellular to periplasm | L-alanylglycine [extracellular space] <=> L-alanylglycine [periplasm] | several | - | - | -
L-alanylglycine transport via ABC system, periplasmatic | L-alanylglycine [periplasm] + ATP [cytosol] + H2O [cytosol] => ADP [cytosol] + L-alanylglycine [cytosol] + H+ [cytosol] + phosphate [cytosol] | several | - | - | -
L-alanyl-L-histidine diffusion extracellular to periplasm | L-alanyl-L-histidine [extracellular space] <=> L-alanyl-L-histidine [periplasm] | several | - | - | -
L-alanyl-L-histidine transport via ABC system, periplasmatic | L-alanyl-L-histidine [periplasm] + ATP [cytosol] + H2O [cytosol] => ADP [cytosol] + L-alanyl-L-histidine [cytosol] + H+ [cytosol] + phosphate [cytosol] | several | - | - | -
L-alanyl-L-leucine diffusion extracellular to periplasm | L-alanyl-L-leucine [extracellular space] <=> L-alanyl-L-leucine [periplasm] | several | - | - | -
L-alanyl-L-leucine transport via ABC system, periplasmatic | L-alanyl-L-leucine [periplasm] + ATP [cytosol] + H2O [cytosol] => ADP [cytosol] + L-alanyl-L-leucine [cytosol] + H+ [cytosol] + phosphate [cytosol] | several | - | - | -
L-alanyl-L-threonine diffusion extracellular to periplasm | L-alanyl-L-threonine [extracellular space] <=> L-alanyl-L-threonine [periplasm] | several | - | - | -
L-alanyl-L-threonine transport via ABC system, periplasmatic | L-alanyl-L-threonine [periplasm] + ATP [cytosol] + H2O [cytosol] => ADP [cytosol] + L-alanyl-L-threonine [cytosol] + H+ [cytosol] + phosphate [cytosol] | several | - | - | -
D-alanine diffusion extracellular to periplasm | D-alanine [extracellular space] <=> D-alanine [periplasm] | several | - | - | -
D-Alanine Transport via Proton Symport, periplasmatic | D-alanine [periplasm] + H+ [periplasm] <=> D-alanine [cytosol] + H+ [cytosol] | several | - | - | -
L-alanine diffusion extracellular to periplasm | L-alanine [extracellular space] <=> L-alanine [periplasm] | several | - | - | -
L-Alanine Reversible Transport via Proton Symport, periplasmatic | L-alanine [periplasm] + H+ [periplasm] <=> L-alanine [cytosol] + H+ [cytosol] | several | - | - | -
7-Amino Nitrozepam diffusion extracellular to periplasm | 7-Amino Nitrozepam [extracellular space] <=> 7-Amino Nitrozepam [periplasm] | several | - | - | -
L-arabinose diffusion extracellular to periplasm | L-arabinose [extracellular space] <=> L-arabinose [periplasm] | several | - | - | -
L-arabinose transport via ABC system, periplasmatic | L-arabinose [periplasm] + ATP [cytosol] + H2O [cytosol] => ADP [cytosol] + L-arabinose [cytosol] + H+ [cytosol] + phosphate [cytosol] | several | 3.6.3.17 | - | -
Arbutin diffusion extracellular to periplasm | Arbutin [extracellular space] <=> Arbutin [periplasm] | several | - | - | -
arbutin transport via PEP:Pyr PTS, periplasmatic | Arbutin [periplasm] + Phosphoenolpyruvate [cytosol] => Arbutin 6-phosphate [cytosol] + Pyruvate [cytosol] | several | - | - | -
L-arginine diffusion extracellular to periplasm | L-arginine [extracellular space] <=> L-arginine [periplasm] | several | - | - | -
L-arginine transport via ABC system, periplasmatic | L-arginine [periplasm] + ATP [cytosol] + H2O [cytosol] => ADP [cytosol] + L-arginine [cytosol] + H+ [cytosol] + phosphate [cytosol] | several | 3.6.3.21 | - | -
Y+Lat2 Utilized Transport, periplasmatic | L-arginine [periplasm] + Ornithine [cytosol] <=> L-arginine [cytosol] + Ornithine [periplasm] | several | - | - | -
ornithine transport via ABC system, periplasmatic | ATP [cytosol] + H2O [cytosol] + Ornithine [periplasm] => ADP [cytosol] + H+ [cytosol] + Ornithine [cytosol] + phosphate [cytosol] | several | 3.6.3.21 | - | -
putrescine/ornithine antiporter, periplasmatic | Ornithine [cytosol] + Putrescine [periplasm] <=> Ornithine [periplasm] + Putrescine [cytosol] | several | - | - | -
Ornithine diffusion extracellular to periplasm | Ornithine [extracellular space] <=> Ornithine [periplasm] | several | - | - | -
putrescine excretion (cytosol to extracellular), periplasmatic | Putrescine [cytosol] => Putrescine [periplasm] | several | - | - | -
Putrescine-ABC transport, periplasmatic | ATP [cytosol] + H2O [cytosol] + Putrescine [periplasm] => ADP [cytosol] + H+ [cytosol] + phosphate [cytosol] + Putrescine [cytosol] | several | 3.6.3.31 | - | -
putrescine transport in via proton symport, periplasmatic | H+ [periplasm] + Putrescine [periplasm] => H+ [cytosol] + Putrescine [cytosol] | several | - | - | -
Putrescine diffusion extracellular to periplasm | Putrescine [extracellular space] <=> Putrescine [periplasm] | several | - | - | -
L-aspartate diffusion extracellular to periplasm | L-aspartate [extracellular space] <=> L-aspartate [periplasm] | several | - | - | -
L-aspartate transport via ABC system, periplasmatic | L-aspartate [periplasm] + ATP [cytosol] + H2O [cytosol] => ADP [cytosol] + L-aspartate [cytosol] + H+ [cytosol] + phosphate [cytosol] | several | 3.6.3.21 | - | -
Aspartate transport via proton symport (2 H) irreversible, periplasmatic | L-aspartate [periplasm] + 2 H+ [periplasm] => L-aspartate [cytosol] + 2 H+ [cytosol] | several | - | - | -
L-asparate transport via proton symport (3 H), periplasmatic | L-aspartate [periplasm] + 3 H+ [periplasm] => L-aspartate [cytosol] + 3 H+ [cytosol] | several | - | - | -
L-aspartate transport in via proton symport, periplasmatic | L-aspartate [periplasm] + H+ [periplasm] => L-aspartate [cytosol] + H+ [cytosol] | several | - | - | -
Benzamide transport via proton symport, periplasm | Benzamide [periplasm] + H+ [periplasm] <=> Benzamide [cytosol] + H+ [cytosol] | several | - | - | -
beta-glucuronidase reaction product export Benzoate, periplasmatic | benzoate [cytosol] => benzoate [periplasm] | several | - | - | -
benzoate diffusion extracellular to periplasm | benzoate [extracellular space] <=> benzoate [periplasm] | several | - | - | -
calcium(2+) diffusion extracellular to periplasm | calcium(2+) [extracellular space] <=> calcium(2+) [periplasm] | several | 3.6.3.8 | - | -
Calcium transport via proton antiport, irreversible, periplasmatic | calcium(2+) [periplasm] + H+ [cytosol] => calcium(2+) [cytosol] + H+ [periplasm] | several | - | - | -
Cob(I)alamin diffusion extracellular to periplasm | Cob(I)alamin [extracellular space] <=> Cob(I)alamin [periplasm] | several | - | - | -
Cob(1)alamin transport via ABC system, periplasmatic | ATP [cytosol] + Cob(I)alamin [periplasm] + H2O [cytosol] => ADP [cytosol] + Cob(I)alamin [cytosol] + H+ [cytosol] + phosphate [cytosol] | several | 3.6.3.33 | - | -
Cob(II)alamin diffusion extracellular to periplasm | Cob(II)alamin [extracellular space] <=> Cob(II)alamin [periplasm] | several | - | - | -
Cob(II)alamin transport via ABC system, periplasmatic | ATP [cytosol] + Cob(II)alamin [periplasm] + H2O [cytosol] => ADP [cytosol] + Cob(II)alamin [cytosol] + H+ [cytosol] + phosphate [cytosol] | several | - | - | -
cadmium transport out via ABC system, periplasmatic | ATP [cytosol] + Cadmium [cytosol] + H2O [cytosol] => ADP [cytosol] + Cadmium [periplasm] + H+ [cytosol] + phosphate [cytosol] | several | - | - | -
Cadmium diffusion extracellular to periplasm | Cadmium [extracellular space] <=> Cadmium [periplasm] | several | - | - | -
L-cysteinylglycine diffusion extracellular to periplasm | L-cysteinylglycine [extracellular space] <=> L-cysteinylglycine [periplasm] | several | - | - | -
L-cysteinylglycine transport via ABC system, periplasmatic | ATP [cytosol] + L-cysteinylglycine [periplasm] + H2O [cytosol] => ADP [cytosol] + L-cysteinylglycine [cytosol] + H+ [cytosol] + phosphate [cytosol] | several | - | - | -
Chloramphenicol diffusion extracellular to periplasm | Chloramphenicol [extracellular space] <=> Chloramphenicol [periplasm] | several | - | - | -
Citrate diffusion extracellular to periplasm | Citrate [extracellular space] <=> Citrate [periplasm] | several | - | - | -
citrate transport in via proton symport, periplasmatic | Citrate [periplasm] + H+ [periplasm] => Citrate [cytosol] + H+ [cytosol] | several | - | - | -
Citrate transport via succinate antiport, periplasmatic | Citrate [periplasm] + Succinate [cytosol] <=> Citrate [cytosol] + Succinate [periplasm] | several | - | - | -
succinate transport via proton symport (2 H), periplasmatic | 2 H+ [periplasm] + Succinate [periplasm] => 2 H+ [cytosol] + Succinate [cytosol] | several | - | - | -
succinate transport via proton symport, periplasmatic | H+ [periplasm] + Succinate [periplasm] <=> H+ [cytosol] + Succinate [cytosol] | several | - | - | -
Succintate transport via proton symport (3 H), periplasmatic | 3 H+ [periplasm] + Succinate [periplasm] => 3 H+ [cytosol] + Succinate [cytosol] | several | - | - | -
Succinate diffusion extracellular to periplasm | Succinate [extracellular space] <=> Succinate [periplasm] | several | - | - | -
Chloride diffusion extracellular to periplasm | Chloride [extracellular space] <=> Chloride [periplasm] | several | - | - | -
Major Facilitator(MFS) TCDB:2.A.1.14.6, periplasmatic | Chloride [periplasm] <=> Chloride [cytosol] | several | - | - | -
carbon dioxide diffusion extracellular to periplasm | CO2 [extracellular space] <=> CO2 [periplasm] | several | - | - | -
CO2 Transporter via Diffusion, periplasmatic | CO2 [periplasm] <=> CO2 [cytosol] | several | - | - | -
Co2+ diffusion extracellular to periplasm | Co2+ [extracellular space] <=> Co2+ [periplasm] | several | - | - | -
cobalt transport in/out via permease (no H+), periplasmatic | Co2+ [cytosol] <=> Co2+ [periplasm] | several | - | - | -
L-Carnitine diffusion extracellular to periplasm | L-Carnitine [extracellular space] <=> L-Carnitine [periplasm] | several | - | - | -
Carnitine/butyrobetaine antiporter, periplasmatic | L-Carnitine [periplasm] + gamma-butyrobetaine [cytosol] <=> L-Carnitine [cytosol] + gamma-butyrobetaine [periplasm] | several | - | - | -
gamma-butyrobetaine diffusion extracellular to periplasm | gamma-butyrobetaine [extracellular space] <=> gamma-butyrobetaine [periplasm] | several | - | - | -
cytosine diffusion extracellular to periplasm | cytosine [extracellular space] <=> cytosine [periplasm] | several | - | - | -
cytosine transport in via proton symport, periplasmatic | cytosine [periplasm] + H+ [periplasm] => cytosine [cytosol] + H+ [cytosol] | several | - | - | -
crotonobetaine diffusion extracellular to periplasm | crotonobetaine [extracellular space] <=> crotonobetaine [periplasm] | several | - | - | -
Crotonobetaine transport, periplasmatic | crotonobetaine [cytosol] => crotonobetaine [periplasm] | several | - | - | -
Cu2+ diffusion extracellular to periplasm | Cu2+ [extracellular space] <=> Cu2+ [periplasm] | several | - | - | -
Copper transport via ABC system, periplasmatic | ATP [cytosol] + Cu2+ [periplasm] + H2O [cytosol] => ADP [cytosol] + Cu2+ [cytosol] + H+ [cytosol] + phosphate [cytosol] | several | - | - | -
Copper export via ATPase, periplasmatic | ATP [cytosol] + Cu2+ [cytosol] + H2O [cytosol] => ADP [cytosol] + Cu2+ [periplasm] + H+ [cytosol] + phosphate [cytosol] | several | - | - | -
Cytidine diffusion extracellular to periplasm | Cytidine [extracellular space] <=> Cytidine [periplasm] | several | - | - | -
Cytidine Transport in via Proton Symport, Reversible, periplasmatic | Cytidine [periplasm] + H+ [periplasm] <=> Cytidine [cytosol] + H+ [cytosol] | several | - | - | -
Clonazepam diffusion extracellular to periplasm | Clonazepam [extracellular space] <=> Clonazepam [periplasm] | several | - | - | -
2-deoxyadenosine diffusion extracellular to periplasm | 2-deoxyadenosine [extracellular space] <=> 2-deoxyadenosine [periplasm] | several | - | - | -
deoxyadenosine transport in via proton symport reversible, periplasmatic | 2-deoxyadenosine [periplasm] + H+ [periplasm] <=> 2-deoxyadenosine [cytosol] + H+ [cytosol] | several | - | - | -
Deoxycytidine diffusion extracellular to periplasm | Deoxycytidine [extracellular space] <=> Deoxycytidine [periplasm] | several | - | - | -
deoxycytidine transport in via proton symport reversible, periplasmatic | Deoxycytidine [periplasm] + H+ [periplasm] <=> Deoxycytidine [cytosol] + H+ [cytosol] | several | - | - | -
laurate diffusion extracellular to periplasm | laurate [extracellular space] <=> laurate [periplasm] | several | - | - | -
Fatty acid (dodecanoate) transport via facilitated irreversible diffusion, periplasmatic | laurate [periplasm] <=> laurate [cytosol] | several | - | - | -
Gemcitabine diffusion extracellular to periplasm | Gemcitabine [extracellular space] <=> Gemcitabine [periplasm] | several | - | - | -
Cytidine Deaminase (Gemcitabine), periplasmatic | Gemcitabine + H2O + H+ => 2,2-Difluorodeoxyuridine + Ammonium | periplasm | - | - | -
2,2-Difluorodeoxyuridine diffusion extracellular to periplasm | 2,2-Difluorodeoxyuridine [extracellular space] <=> 2,2-Difluorodeoxyuridine [periplasm] | several | - | - | -
Deoxyguanosine diffusion extracellular to periplasm | Deoxyguanosine [extracellular space] <=> Deoxyguanosine [periplasm] | several | - | - | -
deoxyguanosine transport in via proton symport, periplasmatic | Deoxyguanosine [periplasm] + H+ [periplasm] => Deoxyguanosine [cytosol] + H+ [cytosol] | several | - | - | -
5,6-Dihydro-5-fluorouracil diffusion extracellular to periplasm | 5,6-Dihydro-5-fluorouracil [extracellular space] <=> 5,6-Dihydro-5-fluorouracil [periplasm] | several | - | - | -
5,6-Dihydro 5-Fluoro Uracil Transport via Faciliated Diffusion, periplasmatic | 5,6-Dihydro-5-fluorouracil [periplasm] <=> 5,6-Dihydro-5-fluorouracil [cytosol] | several | - | - | -
Deoxyinosine diffusion extracellular to periplasm | Deoxyinosine [extracellular space] <=> Deoxyinosine [periplasm] | several | - | - | -
deoxyinosine transport in via proton symport, periplasmatic | Deoxyinosine [periplasm] + H+ [periplasm] => Deoxyinosine [cytosol] + H+ [cytosol] | several | - | - | -
2-deoxy-D-ribose diffusion extracellular to periplasm | 2-deoxy-D-ribose [extracellular space] <=> 2-deoxy-D-ribose [periplasm] | several | - | - | -
Deoxyribose transport via ABC system, periplasmatic | ATP [cytosol] + 2-deoxy-D-ribose [periplasm] + H2O [cytosol] => ADP [cytosol] + 2-deoxy-D-ribose [cytosol] + H+ [cytosol] + phosphate [cytosol] | several | - | - | -
Deoxyuridine diffusion extracellular to periplasm | Deoxyuridine [extracellular space] <=> Deoxyuridine [periplasm] | several | - | - | -
deoxyuridine transport in via proton symport, periplasmatic | Deoxyuridine [periplasm] + H+ [periplasm] => Deoxyuridine [cytosol] + H+ [cytosol] | several | - | - | -
ethanol diffusion extracellular to periplasm | Ethanol [extracellular space] <=> Ethanol [periplasm] | several | - | - | -
ethanol reversible transport via proton symport, periplasmatic | Ethanol [periplasm] + H+ [periplasm] <=> Ethanol [cytosol] + H+ [cytosol] | several | - | - | -
5-Fluorocytosine diffusion extracellular to periplasm | 5-Fluorocytosine [extracellular space] <=> 5-Fluorocytosine [periplasm] | several | - | - | -
5-fluorocytosine transport via Faciliated Diffusion, periplasmatic | 5-Fluorocytosine [periplasm] <=> 5-Fluorocytosine [cytosol] | several | - | - | -
Fe2+ diffusion extracellular to periplasm | Fe2+ [extracellular space] <=> Fe2+ [periplasm] | several | - | - | -
iron (II) transport via ABC system, periplasmatic | ATP [cytosol] + Fe2+ [periplasm] + H2O [cytosol] => ADP [cytosol] + Fe2+ [cytosol] + H+ [cytosol] + phosphate [cytosol] | several | - | - | -
Fe3+ diffusion extracellular to periplasm | Fe3+ [extracellular space] <=> Fe3+ [periplasm] | several | - | - | -
iron (III) transport via ABC system, periplasmatic | ATP [cytosol] + Fe3+ [periplasm] + H2O [cytosol] => ADP [cytosol] + Fe3+ [cytosol] + H+ [cytosol] + phosphate [cytosol] | several | 3.6.3.30 | - | -
Ferrichrome diffusion extracellular to periplasm | Ferrichrome [extracellular space] <=> Ferrichrome [periplasm] | several | - | - | -
Ferrichrome transport via ABC module, periplasmatic | ATP [cytosol] + Ferrichrome [periplasm] + H2O [cytosol] => ADP [cytosol] + Ferrichrome [cytosol] + H+ [cytosol] + phosphate [cytosol] | several | 3.6.3.34 | - | -
Folate diffusion extracellular to periplasm | Folate [extracellular space] <=> Folate [periplasm] | several | - | - | -
FOLt, periplasmatic | Folate [periplasm] + H+ [periplasm] <=> Folate [cytosol] + H+ [cytosol] | several | - | - | -
Formate diffusion extracellular to periplasm | Formate [extracellular space] <=> Formate [periplasm] | several | - | - | -
formate transport in via proton symport, periplasmatic | Formate [periplasm] + H+ [periplasm] <=> Formate [cytosol] + H+ [cytosol] | several | - | - | -
D-Fructose diffusion extracellular to periplasm | D-Fructose [extracellular space] <=> D-Fructose [periplasm] | several | - | - | -
D-fructose transport via PEP:Pyr PTS, periplasmatic | D-Fructose [periplasm] + Phosphoenolpyruvate [cytosol] => D-Fructose 1-phosphate [cytosol] + Pyruvate [cytosol] | several | - | - | -
L-Fucose 1-phosphate diffusion extracellular to periplasm | L-Fucose 1-phosphate [extracellular space] <=> L-Fucose 1-phosphate [periplasm] | several | - | - | -
Fucose 1-phosphate transport via phosphate antiport, periplasmatic | L-Fucose 1-phosphate [periplasm] + 2 phosphate [cytosol] <=> L-Fucose 1-phosphate [cytosol] + 2 phosphate [periplasm] | several | - | - | -
Fumarate diffusion extracellular to periplasm | Fumarate [extracellular space] <=> Fumarate [periplasm] | several | - | - | -
Fumarate transport via proton symport (2 H), periplasmatic | Fumarate [periplasm] + 2 H+ [periplasm] => Fumarate [cytosol] + 2 H+ [cytosol] | several | - | - | -
Fumarate transport via diffusion, periplasmatic | Fumarate [cytosol] <=> Fumarate [periplasm] | several | - | - | -
D-Glucose 6-phosphate diffusion extracellular to periplasm | D-Glucose 6-phosphate [extracellular space] <=> D-Glucose 6-phosphate [periplasm] | several | - | - | -
Glucose-6-phosphate transport via phosphate antiport, periplasmatic | D-Glucose 6-phosphate [periplasm] + 2 phosphate [cytosol] => D-Glucose 6-phosphate [cytosol] + 2 phosphate [periplasm] | several | - | - | -
D-Galactarate diffusion extracellular to periplasm | D-Galactarate [extracellular space] <=> D-Galactarate [periplasm] | several | - | - | -
galactarate transport in via proton symport, periplasmatic | D-Galactarate [periplasm] + H+ [periplasm] <=> D-Galactarate [cytosol] + H+ [cytosol] | several | - | - | -
galactitol diffusion extracellular to periplasm | galactitol [extracellular space] <=> galactitol [periplasm] | several | - | - | -
Galactitol transport via PEP:Pyr PTS, periplasmatic | galactitol [periplasm] + Phosphoenolpyruvate [cytosol] => Galactitol 1-phosphate [cytosol] + Pyruvate [cytosol] | several | - | - | -
galacturonate transport in via proton symport, periplasmatic | D-Galacturonate [cytosol] + H+ [cytosol] <=> D-Galacturonate [periplasm] + H+ [periplasm] | several | - | - | -
D-Galacturonate diffusion extracellular to periplasm | D-Galacturonate [extracellular space] <=> D-Galacturonate [periplasm] | several | - | - | -
D-Galactose diffusion extracellular to periplasm | D-Galactose [extracellular space] <=> D-Galactose [periplasm] | several | - | - | -
D-galactose transport via ABC system, periplasmatic | ATP [cytosol] + D-Galactose [periplasm] + H2O [cytosol] => ADP [cytosol] + D-Galactose [cytosol] + H+ [cytosol] + phosphate [cytosol] | several | 3.6.3.17 | - | -
D-Galactose Transport via Proton Symport, periplasmatic | D-Galactose [periplasm] + 2 H+ [periplasm] <=> D-Galactose [cytosol] + 2 H+ [cytosol] | several | - | - | -
D-Glucosamine diffusion extracellular to periplasm | D-Glucosamine [extracellular space] <=> D-Glucosamine [periplasm] | several | - | - | -
D-glucosamine transport via PEP:Pyr PTS, periplasmatic | D-Glucosamine [periplasm] + Phosphoenolpyruvate [cytosol] => D-Glucosamine 6-phosphate [cytosol] + Pyruvate [cytosol] | several | - | - | -
gamma-butyrobetaine transport, periplasmatic | gamma-butyrobetaine [cytosol] => gamma-butyrobetaine [periplasm] | several | - | - | -
D-gluconate diffusion extracellular to periplasm | D-gluconate [extracellular space] <=> D-gluconate [periplasm] | several | - | - | -
D-gluconate transport via proton symport, reversible, periplasmatic | D-gluconate [periplasm] + H+ [periplasm] <=> D-gluconate [cytosol] + H+ [cytosol] | several | - | - | -
D-glucarate(2-) diffusion extracellular to periplasm | D-glucarate(2-) [extracellular space] <=> D-glucarate(2-) [periplasm] | several | - | - | -
glucarate transport in via proton symport, periplasmatic | D-glucarate(2-) [periplasm] + H+ [periplasm] <=> D-glucarate(2-) [cytosol] + H+ [cytosol] | several | - | - | -
D-glucuronate diffusion extracellular to periplasm | D-glucuronate [extracellular space] <=> D-glucuronate [periplasm] | several | - | - | -
glucuronate transport in via proton symport, periplasmatic | D-glucuronate [periplasm] + H+ [periplasm] <=> D-glucuronate [cytosol] + H+ [cytosol] | several | - | - | -
D-glucose diffusion extracellular to periplasm | D-glucose [extracellular space] <=> D-glucose [periplasm] | several | - | - | -
D-glucose transport via ABC system, periplasmatic | ATP [cytosol] + D-glucose [periplasm] + H2O [cytosol] => ADP [cytosol] + D-glucose [cytosol] + H+ [cytosol] + phosphate [cytosol] | several | 3.6.3.17 | - | -
D-glucose transport via PEP:Pyr PTS, periplasmatic | D-glucose [periplasm] + Phosphoenolpyruvate [cytosol] => D-Glucose 6-phosphate [cytosol] + Pyruvate [cytosol] | several | - | - | -
L-glutamine diffusion extracellular to periplasm | L-glutamine [extracellular space] <=> L-glutamine [periplasm] | several | - | - | -
L-glutamine transport via ABC system, periplasmatic | ATP [cytosol] + L-glutamine [periplasm] + H2O [cytosol] => ADP [cytosol] + L-glutamine [cytosol] + H+ [cytosol] + phosphate [cytosol] | several | 3.6.3.21 | - | -
L-glutamate diffusion extracellular to periplasm | L-glutamate [extracellular space] <=> L-glutamate [periplasm] | several | - | - | -
L-glutamate transport via ABC system, periplasmatic | ATP [cytosol] + L-glutamate [periplasm] + H2O [cytosol] => ADP [cytosol] + L-glutamate [cytosol] + H+ [cytosol] + phosphate [cytosol] | several | 3.6.3.21 | - | -
L-glutamate transport via proton symport, reversible, periplasmatic | L-glutamate [periplasm] + H+ [periplasm] <=> L-glutamate [cytosol] + H+ [cytosol] | several | - | - | -
Major Facilitator (Mfs) Tcdb:2.A.18.6.3, periplasmatic | L-glutamate [periplasm] + Sodium [periplasm] => L-glutamate [cytosol] + Sodium [cytosol] | several | - | - | -
Glycyl-L-asparagine diffusion extracellular to periplasm | Glycyl-L-asparagine [extracellular space] <=> Glycyl-L-asparagine [periplasm] | several | - | - | -
Glycyl-L-asparagine transport via ABC system, periplasmatic | ATP [cytosol] + Glycyl-L-asparagine [periplasm] + H2O [cytosol] => ADP [cytosol] + Glycyl-L-asparagine [cytosol] + H+ [cytosol] + phosphate [cytosol] | several | - | - | -